# Nitrogen cycle - Oceanimonas pelagia
KEGG pathway ope01310
Organism: Oceanimonas pelagia (Prokaryotes > Bacteria > other Gammaproteobacteria > Oceanimonas)
Derived from the reference map by orthology, which does not show that the pathway is active here.
Class: Pathway map

This map is essentially the same as map00910 Nitrogen metabolism, but an emphasis here is how chemical compounds are transformed as a biogeochemical cycle and how different microorganisms are involved in specific transformation processes represented by KEGG module M numbers. They include: nitrogen fixation of converting atmospheric nitrogen to ammonia by diazotrophs, such as Rhizobium and Klebsiella, nitrification or oxidation of ammonia to nitrite and nitrate by denitrifying bacteria, such as Nitrosospira, denitrification or reduction of nitrate ultimately to molecular nitrogen by denitrifying bacteria, such as Pseudomonas, dissimilatory nitrate reduction from nitrate to ammonia by many bacteria including Enterobacteria, and annamox or anaerobic ammonium oxidation for conversion of nitrite and ammonium ion directly to molecular nitrogen by certain Planctomycetota. In the nitrogen cycle, eukaryotes are involved only in the energy-consuming assimilatory nitrate reduction. More details of organism groups responsible for each transformation step can be viewed from Taxonomy mapping.

Denitrification, nitrate => nitrogen (module M00529, partly present):
1. Nitrate => Nitrite. Nitrite + Acceptor + H2O <=> Nitrate + Reduced acceptor (R00798, EC 1.7.99.-). Catalysed by nitrate reductase (cytochrome): napA (PU634_06445); nitrate reductase (cytochrome), electron transfer subunit: PU634_06450.
  Alternative to step 1: Nitrate => Nitrite. 2 Ferrocytochrome + Nitrate <=> 2 Ferricytochrome + Nitrite + H2O (R03071, EC 1.9.6.1). Catalysed by nitrate reductase (cytochrome): napA.
2. Nitrite => Nitric oxide. Nitric oxide + H2O + Ferricytochrome c <=> Nitrite + Ferrocytochrome c + H+ (R00783, EC 1.7.2.1). Catalysed by nitrite reductase (NO-forming): nirK (PU634_04055). Alternatively: Nitric oxide + H2O + Oxidized azurin <=> Nitrite + Reduced azurin + H+ (R00785, EC 1.7.2.1). Catalysed by nitrite reductase (NO-forming): nirK.
3. Nitric oxide => Nitrous oxide. 2 Nitric oxide + 2 Ferrocytochrome c + 2 H+ <=> Nitrous oxide + 2 Ferricytochrome c + H2O (R00294, EC 1.7.2.5). Catalysed by nitric oxide reductase subunit B: PU634_00335.
4. Nitrous oxide => Nitrogen. Reaction R02804. No gene is listed for this step.
